Isoleucine degradation in Staphylococcus aureus subsp. aureus N315
Subsystem of Staphylococcus aureus subsp. aureus N315 SEED model (ModelSEED/ProjectNotebooks), a genome-scale metabolic model of Staphylococcus aureus subsp. aureus N315. It holds 8 reactions and 11 genes.

1. L-Isoleucine:2-oxoglutarate aminotransferase, EC 2.6.1.42
   2-Oxoglutarate + L-Isoleucine <=> L-Glutamate + 3MOP  (cytosol)
   Genes: peg.526

2. rxn07434, EC 1.2.4.4
   TPP + H+ + 3MOP => CO2 + 2-Methyl-1-hydroxybutyl-TPP  (cytosol)
   Genes: peg.1392 and peg.1393

3. rxn07435, EC 1.2.4.4
   Lipoamide + 2-Methyl-1-hydroxybutyl-TPP <=> TPP + S-(2-Methylbutanoyl)-dihydrolipoamide-E  (cytosol)
   Genes: peg.1392 and peg.1393

4. (S)-2-methylbutanoyl-CoA:enzyme N6-(dihydrolipoyl)lysine, EC 2.3.1.168
   Dihydrolipoamide + 2-Methylbutyryl-CoA <=> CoA + S-(2-Methylbutanoyl)-dihydrolipoamide-E  (cytosol)
   Genes: peg.1391

5. (2S,3S)-3-hydroxy-2-methylbutanoyl-CoA:NAD+ oxidoreductase, EC 1.1.1.35
   NAD + 2-methyl-3-hydroxy-butyryl-CoA <=> NADH + H+ + 2-Methylacetoacetyl-CoA  (cytosol)
   Genes: (peg.2223) or (peg.229)

6. Propanoyl-CoA:acetyl-CoA C-acyltransferase, EC 2.3.1.16
   Acetyl-CoA + Propionyl-CoA <=> CoA + 2-Methylacetoacetyl-CoA  (cytosol)
   Genes: (peg.228) or (peg.349) or (peg.548)

7. (2S,3S)-3-Hydroxy-2-methylbutanoyl-CoA hydro-liase, EC 4.2.1.17
   2-methyl-3-hydroxy-butyryl-CoA <=> H2O + Tiglyl-CoA  (cytosol)
   Genes: peg.229

8. (S)-2-methylbutanoyl-CoA:oxygen 2,3-oxidoreductase, EC 1.3.99.2
   O2 + 2 2-Methylbutyryl-CoA => 2 H2O + 2 Tiglyl-CoA  (cytosol)
   Genes: (peg.173) or (peg.2160)